AGORA2 Escherichia coli ARS4 2123: Tryptophan metabolism
Organism: Escherichia coli ARS4 2123
18 reactions and 26 genes.

reaction | equation | compartment | EC | gene rule | PMID
5HLTDL: 5-Hydroxy-L-Tryptophan Decarboxy-Lyase | 5-hydroxy-L-tryptophan + H+ -> CO2 + Serotonin | cytosol | 4.1.1.28 | WP_001005586.1 or ECARS42123_RS02785 | -
5HXKYNDCL: 5-Hydroxykynurenamine Decarboxy-Lyase | 5-hydroxykynurenine + H+ -> 5-Hydroxykynurenamine + CO2 | cytosol | 4.1.1.28 | WP_001005586.1 or ECARS42123_RS02785 | -
ACACT1r: Acetyl Coenzyme A C-Acetyltransferase | 2 Acetyl-CoA <-> Acetoacetyl-CoA + CoA | cytosol | 2.3.1.9 | (ECARS42123_RS11360 or ECARS42123_RS10795 or ECARS42123_RS03290) or (ECARS42123_RS03290 or ECARS42123_RS08155 or WP_000656011.1 or ECARS42123_RS11360 or ECARS42123_RS10795 or WP_000786542.1) | -
ANS: anthranilate synthase | chorismate + L-glutamine -> anthranilate + L-glutamate + H+ + Pyruvate | cytosol | 4.1.3.27 | 1005563.3.1473_2_5.peg or 1005563.3.1474_1.peg | -
ANPRT: anthranilate phosphoribosyltransferase | anthranilate + 5-Phospho-alpha-D-ribose 1-diphosphate -> Diphosphate + N-(5-Phospho-D-ribosyl)anthranilate | cytosol | 2.4.2.18 | 1005563.3.1473_2_5.peg | -
PRAI: phosphoribosylanthranilate isomerase | N-(5-Phospho-D-ribosyl)anthranilate <-> 1-(2-Carboxyphenylamino)-1-deoxy-D-ribulose 5-phosphate | cytosol | 5.3.1.24 | 1005563.3.1472_9_6.peg | -
IGPS: indole-3-glycerol-phosphate synthase | 1-(2-Carboxyphenylamino)-1-deoxy-D-ribulose 5-phosphate + H+ -> C-(3-Indolyl)-glycerol 3-phosphate + CO2 + H2O | cytosol | 4.1.1.48 | 1005563.3.1472_9_6.peg | -
TRPS1: tryptophan synthase (indoleglycerol phosphate) | C-(3-Indolyl)-glycerol 3-phosphate + L-serine -> Glyceraldehyde 3-phosphate + H2O + L-tryptophan | cytosol | 4.2.1.20 | 1005563.3.1470_10.peg or 1005563.3.1471_11.peg | -
TRPS3r: (1S,2R)-1-C-(indol-3-yl)glycerol 3-phosphate | C-(3-Indolyl)-glycerol 3-phosphate <-> Glyceraldehyde 3-phosphate + Indole | cytosol | 4.2.1.20 | (ECARS42123_RS16110 and ECARS42123_RS16115) or ECARS42123_RS21005 | -
TRPS2: tryptophan synthase (indole) | Indole + L-serine -> H2O + L-tryptophan | cytosol | 4.2.1.122, 4.2.1.20 | (ECARS42123_RS16115 and ECARS42123_RS16110) or ECARS42123_RS21005 | -
LTDCL: L-Tryptophan Decarboxy-Lyase | H+ + L-tryptophan -> CO2 + Tryptamine | cytosol | 4.1.1.28 | ECARS42123_RS02785 or WP_001005586.1 | -
L_TRPCOO: Tryptophan 2-monooxygenase | O2 + L-tryptophan -> CO2 + H2O + Indole-3-acetamide | cytosol | 1.13.12.3 | - | -
TRPAS2i: Tryptophanase (L-tryptophan) irreversible | H2O + L-tryptophan -> Indole + Ammonium + Pyruvate | cytosol | - | - | -
ANS2: anthranilate synthase 2 | chorismate + Ammonium -> anthranilate + H2O + H+ + Pyruvate | cytosol | 4.1.3.27 | (ECARS42123_RS16100 and ECARS42123_RS16095) or (ECARS42123_RS21095 or WP_000052192.1) | -
FEDHPNTOR: 5-(2-Formylethyl)-4,6-dihydroxypicolinate: NADP+ Oxidoreductase | 5-(beta-Formylethyl)-4,6-dihydroxypicolinate + H2O + NADP+ <-> 5-(beta-Carboxyethyl)-4,6-dihydroxypicolinate + 2 H+ + NADPH | cytosol | - | WP_000799946.1 or ECARS42123_RS05415 or WP_001289173.1 | -
FEDHPOR: 5-(2-Formylethyl)-4,6-dihydroxypicolinate: NAD+ Oxidoreductase | 5-(beta-Formylethyl)-4,6-dihydroxypicolinate + H2O + NAD+ <-> 5-(beta-Carboxyethyl)-4,6-dihydroxypicolinate + 2 H+ + NADH | cytosol | - | WP_000799946.1 or ECARS42123_RS05415 or WP_001289173.1 | -
HMR_4227: Catalase | 2 3-hydroxyanthranilate + 4 O2 -> Cinnavalininate + 2 Hydrogen peroxide + 4 H+ + 2 superoxide | cytosol | 1.11.1.6 | ECARS42123_RS13780 or ECARS42123_RS02850 | -
PCLAD: Picolinic Acid Decarboxylase | cis,cis-2-amino-3-(3-oxoprop-1-enyl)but-2-enedioate + H+ -> 2-aminomuconate 6-semialdehyde(1-) + CO2 | cytosol | 4.1.1.45 | WP_001346684.1 | -